Transport in an organism or community that the file does not name
Subsystem of iGC535_HighHCO3 (cristalzucsd/Nitrosomonaseuropaea), a genome-scale metabolic model of an organism or community that the file does not name. It holds 26 reactions and 17 genes.
The model file names no subsystems; reactions are grouped by the subsystem or pathway that their identifiers have in BiGG, VMH, KEGG or MetaCyc, so a group may be only a fragment of its pathway.

- 2 H+ [cytosol] + Ammonium [periplasm] + O2 [periplasm] + Ubiquinol-8 [cytosol] -> H2O [periplasm] + 3 H+ [periplasm] + Hydroxylamine [periplasm] + Ubiquinone-8 [cytosol]. rxn14010, encoded by ALW85_RS04935 and ALW85_RS04940 and ALW85_RS04945 and ALW85_RS07390 and ALW85_RS10745 and ALW85_RS10750 and ALW85_RS10755.
- 4 cytochrome c554 [periplasm] + H2O [periplasm] + Hydroxylamine [periplasm] -> 4 cytochrome c554 [cytosol] + 5 H+ [periplasm] + nitrite [periplasm]. Hidroxilamine oxidase, encoded by ALW85_RS05030 and ALW85_RS10645 and ALW85_RS12195.
- Membrane Cytochrome c522 oxidized [cytosol] + cytochrome c554 [cytosol] -> Membrane Cytochrome c522 reduced [cytosol] + cytochrome c554 [periplasm]. Cytochrome exchange, no gene assigned.
- 2 Membrane Cytochrome c522 reduced [cytosol] + 2 H+ [periplasm] + Ubiquinone-8 [cytosol] -> 2 Membrane Cytochrome c522 oxidized [cytosol] + Ubiquinol-8 [cytosol]. Ubiquinol Synthase, encoded by ALW85_RS03560.
- cytochrome c554 [periplasm] + H2O [periplasm] + Nitric oxide [periplasm] -> cytochrome c554 [cytosol] + 2 H+ [periplasm] + nitrite [periplasm]. hydroxylamine:ubiquinone oxidoreductase (EC 1.7.3.4), encoded by ALW85_RS05030 and ALW85_RS05790 and ALW85_RS10645 and ALW85_RS12195.
- Hydroxylamine [cytosol] <-> Hydroxylamine [periplasm]. Hydroxylamine transport (diffusion), no gene assigned.
- Hydroxylamine [extracellular space] <-> Hydroxylamine [periplasm]. Hydroxylamine transport via diffusion (extracellular to periplasm), no gene assigned.
- Undecaprenyl-diphospho-N-acetylmuramoyl-(N-acetylglucosamine)-L-ala-D-glu-meso-2,6-diaminopimeloyl-D-ala-D-ala [extracellular space] <-> Undecaprenyl-diphospho-N-acetylmuramoyl-(N-acetylglucosamine)-L-ala-D-glu-meso-2,6-diaminopimeloyl-D-ala-D-ala [periplasm]. Uaagmda transport (periplasm), no gene assigned.
- Undecaprenyl-diphospho-N-acetylmuramoyl-(N-acetylglucosamine)-L-ala-D-glu-meso-2,6-diaminopimeloyl-D-ala-D-ala [periplasm] <-> Undecaprenyl-diphospho-N-acetylmuramoyl-(N-acetylglucosamine)-L-ala-D-glu-meso-2,6-diaminopimeloyl-D-ala-D-ala [cytosol]. Uaagmda transport (periplasm), no gene assigned.
- Methane [periplasm] + O2 [periplasm] + Ubiquinol-8 [cytosol] -> H2O [periplasm] + Methanol [periplasm] + Ubiquinone-8 [cytosol]. Methane oxidation, encoded by ALW85_RS04935 and ALW85_RS04940 and ALW85_RS04945 and ALW85_RS10745 and ALW85_RS10750 and ALW85_RS10755.
- Benzene [extracellular space] <-> Benzene [periplasm]. Benzene transport via diffusion extracellular to periplasm, no gene assigned.
- Benzene [periplasm] + O2 [periplasm] + Ubiquinol-8 [cytosol] -> H2O [periplasm] + Phenol [periplasm] + Ubiquinone-8 [cytosol]. Benzene oxidation, encoded by ALW85_RS04935 and ALW85_RS04940 and ALW85_RS04945 and ALW85_RS10745 and ALW85_RS10750 and ALW85_RS10755.
- O2 [periplasm] + Phenol [periplasm] + Ubiquinol-8 [cytosol] -> H2O [periplasm] + Hydroquinone [periplasm] + Ubiquinone-8 [cytosol]. Phenol oxidation, encoded by ALW85_RS04935 and ALW85_RS04940 and ALW85_RS04945 and ALW85_RS10745 and ALW85_RS10750 and ALW85_RS10755.
- Hydroquinone [periplasm] <-> Hydroquinone [extracellular space]. Hydroquinone transport via diffusion (extra-organism to periplasm), no gene assigned.
- O2 [periplasm] + Ubiquinol-8 [cytosol] + Toluene [periplasm] -> Benzyl alcohol [periplasm] + H2O [periplasm] + Ubiquinone-8 [cytosol]. Toluene monooxygenase, no gene assigned.
- Benzyl alcohol [periplasm] + O2 [periplasm] + Ubiquinol-8 [cytosol] -> Benzaldehyde [periplasm] + 2 H2O [periplasm] + Ubiquinone-8 [cytosol]. Benzyl alcohol dehydrogenase amo, encoded by ALW85_RS04935 and ALW85_RS04940 and ALW85_RS04945 and ALW85_RS10745 and ALW85_RS10750 and ALW85_RS10755.
- Chlorobenzene [extracellular space] <-> Chlorobenzene [periplasm]. Chlorobenzene transport via diffusion (extracellular to periplasm), no gene assigned.
- Chlorobenzene [periplasm] + O2 [periplasm] + Ubiquinol-8 [cytosol] -> 4-Chlorophenol [periplasm] + H2O [periplasm] + Ubiquinone-8 [cytosol]. Chlorobenzene oxidation, encoded by ALW85_RS10745 and ALW85_RS10750 and ALW85_RS10755 and ALW85_RS04940 and ALW85_RS04945 and ALW85_RS07390 and ALW85_RS04935.
- 4-Chlorophenol [extracellular space] <-> 4-Chlorophenol [periplasm]. Chlorophenol transport via diffusion (extracellular to periplasm), no gene assigned.
- Naphthalene [extracellular space] <-> Naphthalene [periplasm]. Naphthalene transport via diffusion (extracellular to periplasm), no gene assigned.
- Naphthalene [periplasm] + O2 [periplasm] + Ubiquinol-8 [cytosol] -> 2-Naphthol [periplasm] + H2O [periplasm] + Ubiquinone-8 [cytosol]. Naphthalene oxidation, encoded by ALW85_RS10745 and ALW85_RS10750 and ALW85_RS10755 and ALW85_RS04940 and ALW85_RS04945 and ALW85_RS07390 and ALW85_RS04935.
- 2-Naphtol [extracellular space] <-> 2-Naphthol [periplasm]. 2-Naphthol transport via diffusion (extracellular to periplasm), no gene assigned.
- Naphthalene [periplasm] + O2 [periplasm] + Ubiquinol-8 [cytosol] -> 1-Naphthol [periplasm] + H2O [periplasm] + Ubiquinone-8 [cytosol]. Naphthalene oxidation, encoded by ALW85_RS10745 and ALW85_RS10750 and ALW85_RS10755 and ALW85_RS04940 and ALW85_RS04945 and ALW85_RS07390 and ALW85_RS04935.
- 1-Naphtol [extracellular space] <-> 1-Naphthol [periplasm]. 1-Naphthol transport via diffusion (extracellular to periplasm), no gene assigned.
- 2 Cytochrome c552 reduced [periplasm] + 4 H+ [cytosol] + 0.5 O2 [cytosol] -> 2 Cytochrome c552 oxidized [periplasm] + H2O [cytosol] + 2 H+ [periplasm]. Cytochrome c552 oxidase, encoded by ALW85_RS05280 or (ALW85_RS05295 and ALW85_RS05300).
- 2 Cytochrome c552 oxidized [periplasm] + Ubiquinol-8 [cytosol] -> 2 Cytochrome c552 reduced [periplasm] + 2 H+ [periplasm] + Ubiquinone-8 [cytosol]. CytCbc1 reductase using ubiquinol-8, encoded by ALW85_RS04225 and ALW85_RS04230.

Genes: ALW85_RS04935, ALW85_RS04940, ALW85_RS04945, ALW85_RS07390, ALW85_RS10745, ALW85_RS10750, ALW85_RS10755, ALW85_RS05030, ALW85_RS10645, ALW85_RS12195, ALW85_RS05790, ALW85_RS05280, ALW85_RS05295, ALW85_RS05300, ALW85_RS04225, ALW85_RS04230, ALW85_RS03560